Squalene and cholesterol synthesis in Staphylococcus lugdunensis VCU139
Subsystem of AGORA2 Staphylococcus lugdunensis VCU139, a genome-scale metabolic model of Staphylococcus lugdunensis VCU139, version 2.01. It holds 7 reactions and 15 genes.

reaction | equation | compartment | EC | gene rule | PMID
FDPDPL: (2E,6E)-farnesyl-diphosphate diphosphate-lyase(alpha-farnesene-forming) | Farnesyl diphosphate <=> alpha-Farnesene + Diphosphate | cytosol | - | SEVCU139_RS04685 or aroC [WP_002492340.1] | -
HMGCOARxi: Hydroxymethylglutaryl CoA reductase (ir) | 2 H+ + Hydroxymethylglutaryl-CoA + 2 NADH => CoA + (R)-mevalonate + 2 NAD+ | cytosol | 1.1.1.88 | SEVCU139_RS05555 | -
MEVK1c: Mevalonate Kinase (ATP) Cytosol | ATP + (R)-mevalonate => (R)-5-phosphonatomevalonate(3-) + ADP + H+ | cytosol | - | (SEVCU139_RS10470 or mvk [WP_002479429.1]) or (SEVCU139_RS04310 or AL499_RS11410 [WP_002492304.1]) | -
PMEVKc: Phosphomevalonate Kinase, Cytosol | (R)-5-phosphonatomevalonate(3-) + ATP => (R)-5-Diphosphomevalonate + ADP | cytosol | - | AL499_RS05465 [WP_002459879.1] or SEVCU139_RS10460 | -
DPMVDc: Diphosphomevalonate Decarboxylase, Cytosol | (R)-5-Diphosphomevalonate + ATP => ADP + CO2 + Isopentenyl diphosphate + phosphate | cytosol | - | (mvaD [WP_002459880.1] or SEVCU139_RS10465) or hemE [WP_002492642.1] | -
IPDDI: Isopentenyl-Diphosphate D-Isomerase | Isopentenyl diphosphate <=> Dimethylallyl diphosphate | cytosol | 5.3.3.2 | SEVCU139_RS04010 | -
HMGCOAS: Hydroxymethylglutaryl CoA synthase | CoA + H+ + Hydroxymethylglutaryl-CoA <=> Acetoacetyl-CoA + Acetyl-CoA + H2O | cytosol | 2.3.3.10 | AL499_RS08840 [WP_002492467.1] or SEVCU139_RS05565 | -

Genes: mvaD, SEVCU139_RS10465, hemE, SEVCU139_RS04685, aroC, SEVCU139_RS05555, AL499_RS08840, SEVCU139_RS05565, SEVCU139_RS04010, SEVCU139_RS10470, mvk, SEVCU139_RS04310, AL499_RS11410, AL499_RS05465, SEVCU139_RS10460